Drug metabolism - cytochrome P450 in Pseudomonas aeruginosa
Subsystem of Pseudomonas_aeruginosa_F63912_SEED_model (liaochen1988/Source_code_for_Pseudomonas_Metabolomics_Paper), a genome-scale metabolic model of Pseudomonas aeruginosa. It holds 3 reactions and 6 genes.
The model file names no subsystems; reactions are grouped by the subsystem or pathway that their identifiers have in BiGG, VMH, KEGG or MetaCyc, so a group may be only a fragment of its pathway.

1. 4-hydroxy-5-phenyltetrahydro-1,3-oxazin-2-one:NAD+ oxidoreductase, EC 1.1.1.1
   NAD + 4-Hydroxy-5-phenyltetrahydro-1,3-oxazin-2-one ⇌ NADH + H+ + 5-Phenyl-1,3-oxazinane-2,4-dione  (cytosol_0)
   Genes: fig|287.6618.peg.6180 or fig|287.6618.peg.3246 or fig|287.6618.peg.3377 or fig|287.6618.peg.4276 or fig|287.6618.peg.5930 or fig|287.6618.peg.2967

2. alcophosphamide:NAD+ oxidoreductase, EC 1.1.1.1
   NADH + H+ + Aldophosphamide ⇌ NAD + Alcophosphamide  (cytosol_0)
   Genes: fig|287.6618.peg.2967 or fig|287.6618.peg.4276 or fig|287.6618.peg.5930 or fig|287.6618.peg.3377 or fig|287.6618.peg.3246 or fig|287.6618.peg.6180

3. 2-phenyl-1,3-propanediol monocarbamate:NAD+ oxidoreductase, EC 1.1.1.1
   NAD + 2-Phenyl-1,3-propanediol monocarbamate ⇌ NADH + H+ + 3-Carbamoyl-2-phenylpropionaldehyde  (cytosol_0)
   Genes: fig|287.6618.peg.6180 or fig|287.6618.peg.3377 or fig|287.6618.peg.3246 or fig|287.6618.peg.4276 or fig|287.6618.peg.5930 or fig|287.6618.peg.2967